A KEGG organism pathway
Organism: Candidatus Peribacter riflensis (Prokaryotes > Bacteria > Bacteria incertae sedis > Peribacter)
Genes are placed on KEGG's reference pathway by orthology. The organism may not use every step.
Only part of this genome's gene assignments is listed here.

[Reaction sequence 1]
Step 1: alpha-D-Glucose <=> alpha-D-Glucose 6-phosphate. ATP + alpha-D-Glucose <=> ADP + alpha-D-Glucose 6-phosphate (R01786, EC 2.7.1.2). Catalysed by glucokinase: PeribacterA2_0523.
Step 2: alpha-D-Glucose 6-phosphate <=> D-Glucose 1-phosphate. D-Glucose 1-phosphate <=> alpha-D-Glucose 6-phosphate (R00959, EC 5.4.2.2). Catalysed by phosphomannomutase / phosphoglucomutase: PeribacterA2_0224.
Step 3: D-Glucose 1-phosphate <=> UDP-glucose. UTP + D-Glucose 1-phosphate <=> Diphosphate + UDP-glucose (R00289, EC 2.7.7.9). Catalysed by UTP--glucose-1-phosphate uridylyltransferase: PeribacterA2_1075.

[Reaction sequence 2]
Step 1: UDP-glucose <=> UDP-glucuronate. UDP-glucose + H2O + 2 NAD+ <=> UDP-glucuronate + 2 NADH + 2 H+ (R00286, EC 1.1.1.22). Catalysed by UDPglucose 6-dehydrogenase: PeribacterA2_0931.
Step 2: UDP-glucuronate <=> UDP-D-galacturonate (R01385, EC 5.1.3.6). Catalysed by UDP-glucuronate 4-epimerase: PeribacterA2_0933.

[Reaction sequence 3 (genes listed for only part of it)]
Step 1: GTP <=> 2,5-Diamino-6-(5-phospho-D-ribosylamino)pyrimidin-4(3H)-one. GTP + 4 H2O <=> Formate + 2,5-Diamino-6-(5-phospho-D-ribosylamino)pyrimidin-4(3H)-one + 2 Orthophosphate (R00425, EC 3.5.4.25). Catalysed by 3,4-dihydroxy 2-butanone 4-phosphate synthase / GTP cyclohydrolase II: PeribacterA2_0150.
Step 2: 2,5-Diamino-6-(5-phospho-D-ribosylamino)pyrimidin-4(3H)-one <=> 5-Amino-6-(5'-phosphoribosylamino)uracil. 2,5-Diamino-6-(5-phospho-D-ribosylamino)pyrimidin-4(3H)-one + H2O <=> 5-Amino-6-(5'-phosphoribosylamino)uracil + Ammonia (R03459, EC 3.5.4.26). Catalysed by diaminohydroxyphosphoribosylaminopyrimidine deaminase / 5-amino-6-(5-phosphoribosylamino)uracil reductase: PeribacterA2_0265.
Step 3: 5-Amino-6-(5'-phosphoribosylamino)uracil <=> 5-Amino-6-(5'-phospho-D-ribitylamino)uracil. 5-Amino-6-(5'-phospho-D-ribitylamino)uracil + NADP+ <=> 5-Amino-6-(5'-phosphoribosylamino)uracil + NADPH + H+ (R03458, EC 1.1.1.193). Catalysed by diaminohydroxyphosphoribosylaminopyrimidine deaminase / 5-amino-6-(5-phosphoribosylamino)uracil reductase: PeribacterA2_0265.
Step 4: 5-Amino-6-(5'-phospho-D-ribitylamino)uracil <=> 5-Amino-6-(1-D-ribitylamino)uracil. Reaction R07280.
Step 5: New starting compound: D-Ribulose 5-phosphate <=> L-3,4-Dihydroxybutan-2-one 4-phosphate. D-Ribulose 5-phosphate <=> L-3,4-Dihydroxybutan-2-one 4-phosphate + Formate (R07281, EC 4.1.99.12). Catalysed by 3,4-dihydroxy 2-butanone 4-phosphate synthase / GTP cyclohydrolase II: PeribacterA2_0150.
Step 6: 5-Amino-6-(1-D-ribitylamino)uracil + L-3,4-Dihydroxybutan-2-one 4-phosphate <=> 6,7-Dimethyl-8-(D-ribityl)lumazine. 5-Amino-6-(1-D-ribitylamino)uracil + L-3,4-Dihydroxybutan-2-one 4-phosphate <=> 6,7-Dimethyl-8-(D-ribityl)lumazine + 2 H2O + Orthophosphate (R04457, EC 2.5.1.78). Catalysed by 6,7-dimethyl-8-ribityllumazine synthase: PeribacterA2_0147.
Step 7: 6,7-Dimethyl-8-(D-ribityl)lumazine <=> Riboflavin. 2 6,7-Dimethyl-8-(D-ribityl)lumazine <=> Riboflavin + 5-Amino-6-(1-D-ribitylamino)uracil (R00066, EC 2.5.1.9). Catalysed by riboflavin synthase: PeribacterA2_0146.
Step 8: Riboflavin <=> FMN. ATP + Riboflavin <=> ADP + FMN (R00549, EC 2.7.1.26). Catalysed by riboflavin kinase: PeribacterA2_0533.
Step 9: FMN <=> FAD. ATP + FMN <=> Diphosphate + FAD (R00161, EC 2.7.7.2). Catalysed by FAD synthetase: PeribacterA2_1026.

[Reaction sequence 4 (genes listed for only part of it)]
Step 1: alpha-D-Glucose <=> alpha-D-Glucose 6-phosphate. Reaction R01786 (PeribacterA2_0523), as in step 1 of reaction sequence 1.
Step 2: alpha-D-Glucose 6-phosphate <=> D-Fructose 6-phosphate (R13199, EC 5.3.1.9). Catalysed by glucose-6-phosphate isomerase: PeribacterA2_0721.
Step 3: D-Fructose 6-phosphate <=> D-Fructose 1,6-bisphosphate. Reaction R00756 or R05805.
Step 4: D-Fructose 1,6-bisphosphate <=> Glycerone phosphate + D-Glyceraldehyde 3-phosphate (R01068, EC 4.1.2.13). Catalysed by fructose-bisphosphate aldolase, class I: PeribacterA2_1121.
Step 5: Glycerone phosphate <=> D-Glyceraldehyde 3-phosphate. D-Glyceraldehyde 3-phosphate <=> Glycerone phosphate (R01015, EC 5.3.1.1). Catalysed by triosephosphate isomerase (TIM): PeribacterA2_0043.
Step 6: D-Glyceraldehyde 3-phosphate <=> 3-Phospho-D-glyceroyl phosphate. D-Glyceraldehyde 3-phosphate + Orthophosphate + NAD+ <=> 3-Phospho-D-glyceroyl phosphate + NADH + H+ (R01061, EC 1.2.1.12). Catalysed by glyceraldehyde 3-phosphate dehydrogenase (phosphorylating): PeribacterA2_0426.
Step 7: 3-Phospho-D-glyceroyl phosphate <=> 3-Phospho-D-glycerate. Reaction R01512.
Step 8: 3-Phospho-D-glycerate <=> 2-Phospho-D-glycerate. 2-Phospho-D-glycerate <=> 3-Phospho-D-glycerate (R01518, EC 5.4.2.11). Catalysed by 2,3-bisphosphoglycerate-dependent phosphoglycerate mutase: PeribacterA2_0844.
Step 9: 2-Phospho-D-glycerate <=> Phosphoenolpyruvate. 2-Phospho-D-glycerate <=> Phosphoenolpyruvate + H2O (R00658, EC 4.2.1.11). Catalysed by enolase 1/2/3: PeribacterA2_0568.
Step 10: Phosphoenolpyruvate <=> Pyruvate. Reaction R00200.

[Reaction sequence 5 (genes listed for only part of it)]
Step 1: D-Fructose 6-phosphate <=> D-Glucosamine 6-phosphate. L-Glutamine + D-Fructose 6-phosphate <=> L-Glutamate + D-Glucosamine 6-phosphate (R00768, EC 2.6.1.16). Catalysed by glutamine---fructose-6-phosphate transaminase (isomerizing): PeribacterA2_0436.
Step 2: D-Glucosamine 6-phosphate <=> alpha-D-Glucosamine 1-phosphate. Reaction R02060.
Step 3: alpha-D-Glucosamine 1-phosphate <=> N-Acetyl-alpha-D-glucosamine 1-phosphate. Acetyl-CoA + alpha-D-Glucosamine 1-phosphate <=> CoA + N-Acetyl-alpha-D-glucosamine 1-phosphate (R05332, EC 2.3.1.157). Catalysed by UDP-N-acetylglucosamine diphosphorylase / glucose-1-phosphate thymidylyltransferase / UDP-N-acetylgalactosamine diphosphorylase / glucosamine-1-phosphate N-acetyltransferase / galactosamine-1-phosphate N-acetyltransferase: PeribacterA2_1018.
Step 4: N-Acetyl-alpha-D-glucosamine 1-phosphate <=> UDP-N-acetyl-alpha-D-glucosamine. UTP + N-Acetyl-alpha-D-glucosamine 1-phosphate <=> Diphosphate + UDP-N-acetyl-alpha-D-glucosamine (R00416, EC 2.7.7.23). Catalysed by UDP-N-acetylglucosamine diphosphorylase / glucose-1-phosphate thymidylyltransferase / UDP-N-acetylgalactosamine diphosphorylase / glucosamine-1-phosphate N-acetyltransferase / galactosamine-1-phosphate N-acetyltransferase: PeribacterA2_1018.
Step 5: UDP-N-acetyl-alpha-D-glucosamine <=> UDP-N-acetyl-3-(1-carboxyvinyl)-D-glucosamine. Phosphoenolpyruvate + UDP-N-acetyl-alpha-D-glucosamine <=> UDP-N-acetyl-3-(1-carboxyvinyl)-D-glucosamine + Orthophosphate (R00660, EC 2.5.1.7). Catalysed by UDP-N-acetylglucosamine 1-carboxyvinyltransferase: PeribacterA2_1052.
Step 6: UDP-N-acetyl-3-(1-carboxyvinyl)-D-glucosamine <=> UDP-N-acetylmuramate. UDP-N-acetylmuramate + NAD+ <=> UDP-N-acetyl-3-(1-carboxyvinyl)-D-glucosamine + NADH + H+ (R03191, EC 1.3.1.98). Catalysed by UDP-N-acetylmuramate dehydrogenase: PeribacterA2_1000. Alternatively: UDP-N-acetylmuramate + NADP+ <=> UDP-N-acetyl-3-(1-carboxyvinyl)-D-glucosamine + NADPH + H+ (R03192, EC 1.3.1.98). Catalysed by UDP-N-acetylmuramate dehydrogenase: PeribacterA2_1000.

[Reaction sequence 6 (genes listed for only part of it)]
Step 1: Tetrahydrofolate <=> 5,10-Methylenetetrahydrofolate. 5,10-Methylenetetrahydrofolate + Glycine + H2O <=> Tetrahydrofolate + L-Serine (R00945, EC 2.1.2.1). Catalysed by glycine hydroxymethyltransferase: PeribacterA2_0709.
Step 2: 5,10-Methylenetetrahydrofolate <=> 5,10-Methenyltetrahydrofolate. 5,10-Methylenetetrahydrofolate + NADP+ <=> 5,10-Methenyltetrahydrofolate + NADPH (R01220, EC 1.5.1.5). Catalysed by methylenetetrahydrofolate dehydrogenase (NADP+) / methenyltetrahydrofolate cyclohydrolase: PeribacterA2_0365.
Step 3: 5,10-Methenyltetrahydrofolate <=> 10-Formyltetrahydrofolate. 5,10-Methenyltetrahydrofolate + H2O <=> 10-Formyltetrahydrofolate + H+ (R01655, EC 3.5.4.9). Catalysed by methylenetetrahydrofolate dehydrogenase (NADP+) / methenyltetrahydrofolate cyclohydrolase: PeribacterA2_0365.
Step 4: 10-Formyltetrahydrofolate <=> Tetrahydrofolate. Reaction R00943.

[Reaction sequence 7 (genes listed for only part of it)]
Step 1: D-Fructose 6-phosphate <=> D-Glucosamine 6-phosphate. Reaction R00768 (PeribacterA2_0436), as in step 1 of reaction sequence 5.
Step 2: D-Glucosamine 6-phosphate <=> D-Galactosamine 6-phosphate. Reaction R12220.
Step 3: D-Galactosamine 6-phosphate <=> alpha-D-Galactosamine 1-phosphate. Reaction R12221.
Step 4: alpha-D-Galactosamine 1-phosphate <=> N-Acetyl-alpha-D-galactosamine 1-phosphate. Acetyl-CoA + alpha-D-Galactosamine 1-phosphate <=> CoA + N-Acetyl-alpha-D-galactosamine 1-phosphate (R12242, EC 2.3.1.276). Catalysed by UDP-N-acetylglucosamine diphosphorylase / glucose-1-phosphate thymidylyltransferase / UDP-N-acetylgalactosamine diphosphorylase / glucosamine-1-phosphate N-acetyltransferase / galactosamine-1-phosphate N-acetyltransferase: PeribacterA2_1018.
Step 5: N-Acetyl-alpha-D-galactosamine 1-phosphate <=> UDP-N-acetyl-D-galactosamine. UTP + N-Acetyl-alpha-D-galactosamine 1-phosphate <=> Diphosphate + UDP-N-acetyl-D-galactosamine (R10183, EC 2.7.7.83). Catalysed by UDP-N-acetylglucosamine diphosphorylase / glucose-1-phosphate thymidylyltransferase / UDP-N-acetylgalactosamine diphosphorylase / glucosamine-1-phosphate N-acetyltransferase / galactosamine-1-phosphate N-acetyltransferase: PeribacterA2_1018.

[Reaction sequence 8 (genes listed for only part of it)]
Step 1: L-Methionine <=> S-Adenosyl-L-methionine. Orthophosphate + Diphosphate + S-Adenosyl-L-methionine <=> ATP + L-Methionine + H2O (R00177, EC 2.5.1.6). Catalysed by S-adenosylmethionine synthetase: PeribacterA2_1060.
Step 2: S-Adenosyl-L-methionine <=> S-Adenosyl-L-homocysteine. Reaction R04858.
Step 3: S-Adenosyl-L-homocysteine <=> L-Homocysteine. S-Adenosyl-L-homocysteine + H2O <=> Adenosine + L-Homocysteine (R00192, EC 3.13.2.1). Catalysed by adenosylhomocysteinase: PeribacterA2_0929.
Step 4: L-Serine + L-Homocysteine <=> L-Cystathionine. Reaction R01290.

[Reaction sequence 9 (genes listed for only part of it)]
Step 1: D-Glucose 1-phosphate <=> dTDP-glucose. dTTP + D-Glucose 1-phosphate <=> Diphosphate + dTDP-glucose (R02328, EC 2.7.7.24). Catalysed by glucose-1-phosphate thymidylyltransferase: PeribacterA2_0819; UDP-N-acetylglucosamine diphosphorylase / glucose-1-phosphate thymidylyltransferase / UDP-N-acetylgalactosamine diphosphorylase / glucosamine-1-phosphate N-acetyltransferase / galactosamine-1-phosphate N-acetyltransferase: PeribacterA2_1018.
Step 2: dTDP-glucose <=> dTDP-4-oxo-6-deoxy-D-glucose. dTDP-glucose <=> dTDP-4-oxo-6-deoxy-D-glucose + H2O (R06513, EC 4.2.1.46). Catalysed by dTDP-glucose 4,6-dehydratase: PeribacterA2_0894.
Step 3: dTDP-4-oxo-6-deoxy-D-glucose <=> dTDP-4-dehydro-beta-L-rhamnose. Reaction R06514.
Step 4: dTDP-4-dehydro-beta-L-rhamnose <=> dTDP-L-rhamnose. Reaction R02777.

[Further reactions]
Acetoacetyl-[acp] <=> (3R)-3-Hydroxybutanoyl-[acyl-carrier protein]. (3R)-3-Hydroxybutanoyl-[acyl-carrier protein] + NADP+ <=> Acetoacetyl-[acp] + NADPH + H+ (R04533, EC 1.1.1.100). Catalysed by 3-oxoacyl-[acyl-carrier protein] reductase: PeribacterA2_0619, PeribacterA2_0813.
3-Oxohexanoyl-[acp] <=> (3R)-3-Hydroxyhexanoyl-[acyl-carrier protein]. (3R)-3-Hydroxyhexanoyl-[acyl-carrier protein] + NADP+ <=> 3-Oxohexanoyl-[acp] + NADPH + H+ (R04953, EC 1.1.1.100). Catalysed by 3-oxoacyl-[acyl-carrier protein] reductase: PeribacterA2_0619, PeribacterA2_0813.
3-Oxooctanoyl-[acp] <=> (3R)-3-Hydroxyoctanoyl-[acyl-carrier protein]. (3R)-3-Hydroxyoctanoyl-[acyl-carrier protein] + NADP+ <=> 3-Oxooctanoyl-[acp] + NADPH + H+ (R04536, EC 1.1.1.100). Catalysed by 3-oxoacyl-[acyl-carrier protein] reductase: PeribacterA2_0619, PeribacterA2_0813.
3-Oxodecanoyl-[acp] <=> (3R)-3-Hydroxydecanoyl-[acyl-carrier protein]. (3R)-3-Hydroxydecanoyl-[acyl-carrier protein] + NADP+ <=> 3-Oxodecanoyl-[acp] + NADPH (R04534, EC 1.1.1.100). Catalysed by 3-oxoacyl-[acyl-carrier protein] reductase: PeribacterA2_0619, PeribacterA2_0813.
3-Oxododecanoyl-[acp] <=> (3R)-3-Hydroxydodecanoyl-[acyl-carrier protein]. (3R)-3-Hydroxydodecanoyl-[acyl-carrier protein] + NADP+ <=> 3-Oxododecanoyl-[acp] + NADPH + H+ (R04964, EC 1.1.1.100). Catalysed by 3-oxoacyl-[acyl-carrier protein] reductase: PeribacterA2_0619, PeribacterA2_0813.
3-Oxotetradecanoyl-[acp] <=> (3R)-3-Hydroxytetradecanoyl-[acyl-carrier protein]. (3R)-3-Hydroxytetradecanoyl-[acyl-carrier protein] + NADP+ <=> 3-Oxotetradecanoyl-[acp] + NADPH + H+ (R04566, EC 1.1.1.100). Catalysed by 3-oxoacyl-[acyl-carrier protein] reductase: PeribacterA2_0619, PeribacterA2_0813.
3-Oxohexadecanoyl-[acp] <=> (3R)-3-Hydroxypalmitoyl-[acyl-carrier protein]. (3R)-3-Hydroxypalmitoyl-[acyl-carrier protein] + NADP+ <=> 3-Oxohexadecanoyl-[acp] + NADPH + H+ (R04543, EC 1.1.1.100). Catalysed by 3-oxoacyl-[acyl-carrier protein] reductase: PeribacterA2_0619, PeribacterA2_0813.
3-Oxohexanoyl-CoA <=> Butanoyl-CoA + Acetyl-CoA. Acetyl-CoA + Butanoyl-CoA <=> CoA + 3-Oxohexanoyl-CoA (R01177, EC 2.3.1.9). Catalysed by acetyl-CoA C-acetyltransferase: PeribacterA2_0673.
Acetoacetyl-CoA <=> Acetyl-CoA. 2 Acetyl-CoA <=> CoA + Acetoacetyl-CoA (R00238, EC 2.3.1.9). Catalysed by acetyl-CoA C-acetyltransferase: PeribacterA2_0673.
Acetyl-CoA <=> Pyruvate. 2 Reduced ferredoxin + Acetyl-CoA + CO2 + 2 H+ <=> 2 Oxidized ferredoxin + Pyruvate + CoA (R01196, EC 1.2.7.11). Catalysed by 2-oxoglutarate/2-oxoacid ferredoxin oxidoreductase subunit alpha: PeribacterA2_0852; 2-oxoglutarate/2-oxoacid ferredoxin oxidoreductase subunit beta: PeribacterA2_0851.
Phosphoenolpyruvate <=> Oxaloacetate. Orthophosphate + Oxaloacetate <=> H2O + Phosphoenolpyruvate + CO2 (R00345, EC 4.1.1.31). Catalysed by phosphoenolpyruvate carboxylase: PeribacterA2_0124.
Succinyl-CoA <=> 2-Oxoglutarate. 2 Reduced ferredoxin + Succinyl-CoA + CO2 + 2 H+ <=> 2 Oxidized ferredoxin + 2-Oxoglutarate + CoA (R01197, EC 1.2.7.11, 1.2.7.3). Catalysed by 2-oxoglutarate/2-oxoacid ferredoxin oxidoreductase subunit alpha: PeribacterA2_0852; 2-oxoglutarate/2-oxoacid ferredoxin oxidoreductase subunit beta: PeribacterA2_0851.
D-Fructose 1,6-bisphosphate <=> D-Fructose 6-phosphate. D-Fructose 1,6-bisphosphate + H2O <=> D-Fructose 6-phosphate + Orthophosphate (R00762, EC 3.1.3.11). Catalysed by fructose-1,6-bisphosphatase I: PeribacterA2_0425.
D-Fructose 6-phosphate + D-Glyceraldehyde 3-phosphate <=> D-Erythrose 4-phosphate + D-Xylulose 5-phosphate (R01067, EC 2.2.1.1). Catalysed by transketolase: PeribacterA2_0528.
D-Erythrose 4-phosphate + Glycerone phosphate <=> Sedoheptulose 1,7-bisphosphate. Sedoheptulose 1,7-bisphosphate <=> Glycerone phosphate + D-Erythrose 4-phosphate (R01829, EC 4.1.2.13). Catalysed by fructose-bisphosphate aldolase, class I: PeribacterA2_1121.
Sedoheptulose 7-phosphate + D-Glyceraldehyde 3-phosphate <=> D-Ribose 5-phosphate + D-Xylulose 5-phosphate (R01641, EC 2.2.1.1). Catalysed by transketolase: PeribacterA2_0528.
Dihydrofolate <=> Tetrahydrofolate. Tetrahydrofolate + NAD+ <=> Dihydrofolate + NADH + H+ (R00936, EC 1.5.1.3). Catalysed by dihydrofolate reductase: PeribacterA2_0827.
Dihydrofolate <=> Tetrahydrofolate. Tetrahydrofolate + NADP+ <=> Dihydrofolate + NADPH + H+ (R00939, EC 1.5.1.3). Catalysed by dihydrofolate reductase: PeribacterA2_0827.
5'-Phosphoribosylglycinamide <=> 5'-Phosphoribosyl-N-formylglycinamide. 10-Formyltetrahydrofolate + 5'-Phosphoribosylglycinamide <=> Tetrahydrofolate + 5'-Phosphoribosyl-N-formylglycinamide (R04325, EC 2.1.2.2). Catalysed by phosphoribosylglycinamide formyltransferase 1: PeribacterA2_0247.
1-(5'-Phosphoribosyl)-5-amino-4-imidazolecarboxamide <=> 1-(5'-Phosphoribosyl)-5-formamido-4-imidazolecarboxamide. 10-Formyltetrahydrofolate + 1-(5'-Phosphoribosyl)-5-amino-4-imidazolecarboxamide <=> Tetrahydrofolate + 1-(5'-Phosphoribosyl)-5-formamido-4-imidazolecarboxamide (R04560, EC 2.1.2.3). Catalysed by phosphoribosylaminoimidazolecarboxamide formyltransferase / IMP cyclohydrolase: PeribacterA2_1034.
1-(5'-Phosphoribosyl)-5-amino-4-imidazolecarboxamide <=> 1-(5'-Phosphoribosyl)-5-formamido-4-imidazolecarboxamide. Formate + ATP + 1-(5'-Phosphoribosyl)-5-amino-4-imidazolecarboxamide <=> ADP + Orthophosphate + 1-(5'-Phosphoribosyl)-5-formamido-4-imidazolecarboxamide (R06975, EC 6.3.4.23). Catalysed by 5-formaminoimidazole-4-carboxamide-1-(beta)-D-ribofuranosyl 5'-monophosphate synthetase: PeribacterA2_0725, PeribacterA2_0726.
1-(5'-Phosphoribosyl)-5-formamido-4-imidazolecarboxamide <=> IMP. IMP + H2O <=> 1-(5'-Phosphoribosyl)-5-formamido-4-imidazolecarboxamide (R01127, EC 3.5.4.10). Catalysed by phosphoribosylaminoimidazolecarboxamide formyltransferase / IMP cyclohydrolase: PeribacterA2_1034.
Acetoacetyl-CoA + Acetyl-CoA <=> (S)-3-Hydroxy-3-methylglutaryl-CoA. (S)-3-Hydroxy-3-methylglutaryl-CoA + CoA <=> Acetyl-CoA + H2O + Acetoacetyl-CoA (R01978, EC 2.3.3.10). Catalysed by hydroxymethylglutaryl-CoA synthase: PeribacterA2_0672.
Dolichyl phosphate D-mannose + [Protein]-L-serine <=> (Man)1 (Ser/Thr)1. Dolichyl phosphate D-mannose + [Protein]-L-serine <=> Dolichyl phosphate + G13027 (R07620, EC 2.4.1.109). Catalysed by dolichyl-phosphate-mannose-protein mannosyltransferase: PeribacterA2_0062.
L-Serine <=> Hydroxypyruvate. L-Serine + Glyoxylate <=> Hydroxypyruvate + Glycine (R00588, EC 2.6.1.45). Catalysed by alanine-glyoxylate transaminase / serine-glyoxylate transaminase / serine-pyruvate transaminase: PeribacterA2_1047.
alpha-D-Glucose 6-phosphate <=> beta-D-Glucose 6-phosphate (R02739, EC 5.3.1.9). Catalysed by glucose-6-phosphate isomerase: PeribacterA2_0721.
Glyoxylate + L-Glutamate <=> 2-Oxoglutarate + Glycine. Glycine + 2-Oxoglutarate <=> Glyoxylate + L-Glutamate (R00372, EC 2.6.1.44). Catalysed by alanine-glyoxylate transaminase / serine-glyoxylate transaminase / serine-pyruvate transaminase: PeribacterA2_1047.
Glyoxylate <=> Glycine. L-Alanine + Glyoxylate <=> Pyruvate + Glycine (R00369, EC 2.6.1.44). Catalysed by alanine-glyoxylate transaminase / serine-glyoxylate transaminase / serine-pyruvate transaminase: PeribacterA2_1047.
3-Ketoglutaryl-[acp] methyl ester <=> 3-Hydroxyglutaryl-[acp] methyl ester. 3-Ketoglutaryl-[acp] methyl ester + NADPH + H+ <=> 3-Hydroxyglutaryl-[acp] methyl ester + NADP+ (R10116, EC 1.1.1.100). Catalysed by 3-oxoacyl-[acyl-carrier protein] reductase: PeribacterA2_0619, PeribacterA2_0813.
3-Ketopimeloyl-[acp] methyl ester <=> 3-Hydroxypimeloyl-[acp] methyl ester. 3-Ketopimeloyl-[acp] methyl ester + NADPH + H+ <=> 3-Hydroxypimeloyl-[acp] methyl ester + NADP+ (R10120, EC 1.1.1.100). Catalysed by 3-oxoacyl-[acyl-carrier protein] reductase: PeribacterA2_0619, PeribacterA2_0813.
L-Homocysteine <=> L-Methionine. 5-Methyltetrahydrofolate + L-Homocysteine <=> Tetrahydrofolate + L-Methionine (R00946, EC 2.1.1.13). Catalysed by 5-methyltetrahydrofolate--homocysteine methyltransferase: PeribacterA2_0461.
D-Mannose 6-phosphate <=> D-Mannose 1-phosphate (R01818, EC 5.4.2.8). Catalysed by phosphomannomutase / phosphoglucomutase: PeribacterA2_0224.
L-Glutamate <=> N-Acetyl-L-glutamate. Acetyl-CoA + L-Glutamate <=> CoA + N-Acetyl-L-glutamate (R00259, EC 2.3.1.1). Catalysed by bifunctional N-acetylglutamate synthase/kinase: PeribacterA2_0565.
N-Acetyl-L-glutamate <=> N-Acetyl-L-glutamate 5-phosphate. ATP + N-Acetyl-L-glutamate <=> ADP + N-Acetyl-L-glutamate 5-phosphate (R02649, EC 2.7.2.8). Catalysed by bifunctional N-acetylglutamate synthase/kinase: PeribacterA2_0565.
Phosphoenolpyruvate + D-Erythrose 4-phosphate <=> 2-Dehydro-3-deoxy-D-arabino-heptonate 7-phosphate. Phosphoenolpyruvate + D-Erythrose 4-phosphate + H2O <=> 2-Dehydro-3-deoxy-D-arabino-heptonate 7-phosphate + Orthophosphate (R01826, EC 2.5.1.54). Catalysed by 3-deoxy-7-phosphoheptulonate synthase: PeribacterA2_0768.
(R)-5-Diphosphomevalonate <=> Isopentenyl diphosphate. ATP + (R)-5-Diphosphomevalonate <=> ADP + Orthophosphate + Isopentenyl diphosphate + CO2 (R01121, EC 4.1.1.33). Catalysed by diphosphomevalonate decarboxylase: PeribacterA2_0670.
UDP-N-acetyl-alpha-D-glucosamine <=> UDP-2-acetamido-2,6-dideoxy-beta-L-arabino-hexos-4-ulose. UDP-N-acetyl-alpha-D-glucosamine <=> UDP-2-acetamido-2,6-dideoxy-beta-L-arabino-hexos-4-ulose + H2O (R09697, EC 4.2.1.115). Catalysed by UDP-N-acetylglucosamine 4,6-dehydratase: PeribacterA2_0955.
Coenzyme F420-0 <=> Coenzyme F420-1. Coenzyme F420-0 + GTP + L-Glutamate <=> Coenzyme F420-1 + GDP + Orthophosphate (R09399, EC 6.3.2.31). Catalysed by coenzyme F420-0:L-glutamate ligase / coenzyme F420-1:gamma-L-glutamate ligase: PeribacterA2_0249.
Coenzyme F420-1 <=> Coenzyme F420. Coenzyme F420-1 + GTP + L-Glutamate <=> Coenzyme F420 + GDP + Orthophosphate (R09400, EC 6.3.2.34). Catalysed by coenzyme F420-0:L-glutamate ligase / coenzyme F420-1:gamma-L-glutamate ligase: PeribacterA2_0249.
L-Threonine <=> 2-Oxobutanoate. L-Threonine <=> 2-Oxobutanoate + Ammonia (R00996, EC 4.3.1.19). Catalysed by threonine dehydratase: PeribacterA2_0384.
dUMP <=> dTMP. dUMP + 5,10-Methylenetetrahydrofolate <=> Dihydrofolate + dTMP (R02101, EC 2.1.1.45). Catalysed by thymidylate synthase: PeribacterA2_0828.
dTMP <=> dTDP. ATP + dTMP <=> ADP + dTDP (R02094, EC 2.7.4.9). Catalysed by dTMP kinase: PeribacterA2_0367.
UDP-glucose <=> Amylose. UDP-glucose + Amylose <=> UDP + Amylose (R00292, EC 2.4.1.11). Catalysed by glycogen synthase: PeribacterA2_0675.
L-Serine <=> Pyruvate. L-Serine <=> Pyruvate + Ammonia (R00220, EC 4.3.1.19). Catalysed by threonine dehydratase: PeribacterA2_0384.
D-Glucose 1-phosphate <=> CDP-glucose. CTP + D-Glucose 1-phosphate <=> Diphosphate + CDP-glucose (R00956, EC 2.7.7.33). Catalysed by glucose-1-phosphate cytidylyltransferase: PeribacterA2_0078.
Decaprenol phosphate + UDP-N-acetyl-D-glucosamine <=> GlcNAc-pyrophosphoryldecaprenol. UDP-N-acetyl-D-glucosamine + Decaprenol phosphate <=> UMP + GlcNAc-pyrophosphoryldecaprenol (R12075, EC 2.7.8.35). Catalysed by UDP-GlcNAc:undecaprenyl-phosphate/decaprenyl-phosphate GlcNAc-1-phosphate transferase: PeribacterA2_0473.
GDP-mannose <=> GDP-4-dehydro-6-deoxy-D-mannose. GDP-mannose <=> GDP-4-dehydro-6-deoxy-D-mannose + H2O (R00888, EC 4.2.1.47). Catalysed by GDPmannose 4,6-dehydratase: PeribacterA2_0942.
IMP <=> N6-(1,2-Dicarboxyethyl)-AMP. GTP + IMP + L-Aspartate <=> GDP + Orthophosphate + N6-(1,2-Dicarboxyethyl)-AMP (R01135, EC 6.3.4.4). Catalysed by adenylosuccinate synthase: PeribacterA2_0420.
UTP <=> CTP. ATP + UTP + Ammonia <=> ADP + Orthophosphate + CTP (R00571, EC 6.3.4.2). Catalysed by CTP synthase: PeribacterA2_0785.
UTP <=> CTP. ATP + UTP + L-Glutamine + H2O <=> ADP + Orthophosphate + CTP + L-Glutamate (R00573, EC 6.3.4.2). Catalysed by CTP synthase: PeribacterA2_0785.
N-Acetylmuramate <=> N-Acetylmuramic acid alpha-1-phosphate. N-Acetylmuramate + ATP <=> N-Acetylmuramic acid alpha-1-phosphate + ADP (R11024, EC 2.7.1.221). Catalysed by N-acetylmuramate 1-kinase: PeribacterA2_0475.
3-Methyl-2-oxobutanoic acid + Acetyl-CoA <=> alpha-Isopropylmalate. alpha-Isopropylmalate + CoA <=> Acetyl-CoA + 3-Methyl-2-oxobutanoic acid + H2O (R01213, EC 2.3.3.13). Catalysed by 2-isopropylmalate synthase: PeribacterA2_0195.
D-Glucose 1-phosphate <=> D-Glucose 6-phosphate (R08639, EC 5.4.2.2). Catalysed by phosphomannomutase / phosphoglucomutase: PeribacterA2_0224.
3-Oxostearoyl-[acp] <=> (3R)-3-Hydroxyoctadecanoyl-[acyl-carrier protein]. 3-Oxostearoyl-[acp] + NADPH + H+ <=> (3R)-3-Hydroxyoctadecanoyl-[acyl-carrier protein] + NADP+ (R07763, EC 1.1.1.100). Catalysed by 3-oxoacyl-[acyl-carrier protein] reductase: PeribacterA2_0619, PeribacterA2_0813.
L-Serine + Glyoxylate <=> Glycine + Hydroxypyruvate. L-Serine + Pyruvate <=> Hydroxypyruvate + L-Alanine (R00585, EC 2.6.1.51). Catalysed by alanine-glyoxylate transaminase / serine-glyoxylate transaminase / serine-pyruvate transaminase: PeribacterA2_1047.
Acetyl phosphate <=> Acetate. Acetyl phosphate + H2O <=> Acetate + Orthophosphate (R00317, EC 3.6.1.7). Catalysed by acylphosphatase: PeribacterA2_0495.
Guanosine 3',5'-bis(diphosphate) <=> GDP. Guanosine 3',5'-bis(diphosphate) + H2O <=> GDP + Diphosphate (R00336, EC 3.1.7.2). Catalysed by guanosine-3',5'-bis(diphosphate) 3'-pyrophosphohydrolase: PeribacterA2_0092.
Dihydrofolate <=> Folate. Dihydrofolate + NAD+ <=> Folate + NADH + H+ (R02235, EC 1.5.1.3). Catalysed by dihydrofolate reductase: PeribacterA2_0827.
Folate <=> Tetrahydrofolate. Tetrahydrofolate + 2 NAD+ <=> Folate + 2 NADH + 2 H+ (R00937, EC 1.5.1.3). Catalysed by dihydrofolate reductase: PeribacterA2_0827.
Folinic acid <=> 5,10-Methenyltetrahydrofolate. ATP + Folinic acid + H+ <=> ADP + Orthophosphate + 5,10-Methenyltetrahydrofolate (R02301, EC 6.3.3.2). Catalysed by 5-formyltetrahydrofolate cyclo-ligase: PeribacterA2_0708.
Tetrahydrofolate <=> 10-Formyltetrahydrofolate. L-Methionyl-tRNA + 10-Formyltetrahydrofolate <=> Tetrahydrofolate + N-Formylmethionyl-tRNA (R03940, EC 2.1.2.9). Catalysed by methionyl-tRNA formyltransferase: PeribacterA2_0628.
Tetrahydrofolate <=> 5,10-Methenyltetrahydrofolate. 5'-Phosphoribosylglycinamide + 5,10-Methenyltetrahydrofolate + H2O <=> 5'-Phosphoribosyl-N-formylglycinamide + Tetrahydrofolate (R04326, EC 2.1.2.2). Catalysed by phosphoribosylglycinamide formyltransferase 1: PeribacterA2_0247.
Folate <=> Tetrahydrofolate. Tetrahydrofolate + 2 NADP+ <=> Folate + 2 NADPH + 2 H+ (R00940, EC 1.5.1.3). Catalysed by dihydrofolate reductase: PeribacterA2_0827.
Dihydrofolate <=> Folate. Dihydrofolate + NADP+ <=> Folate + NADPH + H+ (R02236, EC 1.5.1.3). Catalysed by dihydrofolate reductase: PeribacterA2_0827.
D-Fructose 1-phosphate <=> Glycerone phosphate. D-Fructose 1-phosphate <=> Glycerone phosphate + D-Glyceraldehyde (R02568, EC 4.1.2.13). Catalysed by fructose-bisphosphate aldolase, class I: PeribacterA2_1121.
beta-D-Glucose <=> beta-D-Glucose 6-phosphate. ATP + beta-D-Glucose <=> ADP + beta-D-Glucose 6-phosphate (R01600, EC 2.7.1.2). Catalysed by glucokinase: PeribacterA2_0523.
alpha-D-Glucose <=> Dextrin. Dextrin + H2O <=> D-Glucose + Dextrin (R01791, EC 3.2.1.3). Catalysed by glucoamylase: PeribacterA2_0677.
dCTP <=> dUTP. dCTP + H2O <=> dUTP + Ammonia (R02325, EC 3.5.4.13). Catalysed by dCTP deaminase: PeribacterA2_0705.
dUDP <=> dUMP. ATP + dUMP <=> ADP + dUDP (R02098, EC 2.7.4.9). Catalysed by dTMP kinase: PeribacterA2_0367.
L-Serine <=> 5,10-Methylenetetrahydromethanopterin. L-Serine + 5,6,7,8-Tetrahydromethanopterin <=> 5,10-Methylenetetrahydromethanopterin + Glycine + H2O (R09099, EC 2.1.2.1). Catalysed by glycine hydroxymethyltransferase: PeribacterA2_0709.
N-Acetyl-D-glucosamine <=> N-Acetyl-alpha-D-glucosamine 1-phosphate. N-Acetyl-D-glucosamine + ATP <=> N-Acetyl-alpha-D-glucosamine 1-phosphate + ADP (R08968, EC 2.7.1.162, 2.7.1.-). Catalysed by N-acetylmuramate 1-kinase: PeribacterA2_0475.
alpha-D-Ribose 1-phosphate <=> D-Ribose 5-phosphate (R01057, EC 5.4.2.2). Catalysed by phosphomannomutase / phosphoglucomutase: PeribacterA2_0224.
UMP <=> Uracil. UMP + Diphosphate <=> Uracil + 5-Phospho-alpha-D-ribose 1-diphosphate (R00966, EC 2.4.2.9). Catalysed by pyrimidine operon attenuation protein / uracil phosphoribosyltransferase: PeribacterA2_0452.
UDP-N-acetylmuramoyl-L-alanyl-gamma-D-glutamyl-meso-2,6-diaminopimelate <=> UDP-N-acetylmuramoyl-L-alanyl-D-glutamyl-6-carboxy-L-lysyl-D-alanyl-D-alanine. ATP + UDP-N-acetylmuramoyl-L-alanyl-gamma-D-glutamyl-meso-2,6-diaminopimelate + D-Alanyl-D-alanine <=> ADP + Orthophosphate + UDP-N-acetylmuramoyl-L-alanyl-D-glutamyl-6-carboxy-L-lysyl-D-alanyl-D-alanine (R04617, EC 6.3.2.10). Catalysed by UDP-N-acetylmuramoyl-tripeptide--D-alanyl-D-alanine ligase: PeribacterA2_0617.
UDP-N-acetylmuramoyl-L-alanyl-D-glutamyl-6-carboxy-L-lysyl-D-alanyl-D-alanine <=> Undecaprenyl-diphospho-N-acetylmuramoyl-L-alanyl-D-glutamyl-meso-2,6-diaminopimeloyl-D-alanyl-D-alanine. UDP-N-acetylmuramoyl-L-alanyl-D-glutamyl-6-carboxy-L-lysyl-D-alanyl-D-alanine + di-trans,poly-cis-Undecaprenyl phosphate <=> UMP + Undecaprenyl-diphospho-N-acetylmuramoyl-L-alanyl-D-glutamyl-meso-2,6-diaminopimeloyl-D-alanyl-D-alanine (R05630, EC 2.7.8.13). Catalysed by phospho-N-acetylmuramoyl-pentapeptide-transferase: PeribacterA2_0427.
UDP-glucose <=> alpha,alpha'-Trehalose 6-phosphate. UDP-glucose + alpha-D-Glucose 6-phosphate <=> UDP + alpha,alpha'-Trehalose 6-phosphate (R02737, EC 2.4.1.15). Catalysed by trehalose 6-phosphate synthase/phosphatase: PeribacterA2_0823.
alpha,alpha'-Trehalose 6-phosphate <=> alpha,alpha-Trehalose. alpha,alpha'-Trehalose 6-phosphate + H2O <=> alpha,alpha-Trehalose + Orthophosphate (R02778, EC 3.1.3.12). Catalysed by trehalose 6-phosphate synthase/phosphatase: PeribacterA2_0823.
Starch <=> alpha-D-Glucose. Starch + H2O <=> D-Glucose + Starch (R01790, EC 3.2.1.3). Catalysed by glucoamylase: PeribacterA2_0677.
Tetrahydrobiopterin <=> 7,8-Dihydrobiopterin. Tetrahydrobiopterin + NADP+ <=> 7,8-Dihydrobiopterin + NADPH + H+ (R11765, EC 1.5.1.3). Catalysed by dihydrofolate reductase: PeribacterA2_0827.
D-Glucose 6-phosphate <=> D-Glucose. ATP + D-Glucose <=> ADP + D-Glucose 6-phosphate (R00299, EC 2.7.1.2). Catalysed by glucokinase: PeribacterA2_0523.
D-Glucose 6-phosphate <=> D-Fructose 6-phosphate (R00771, EC 5.3.1.9). Catalysed by glucose-6-phosphate isomerase: PeribacterA2_0721.
L-Asparagine <=> L-Aspartate. L-Asparagine + H2O <=> L-Aspartate + Ammonia (R00485, EC 3.5.1.1). Catalysed by L-asparaginase: PeribacterA2_0221.
Dolichyl phosphate D-mannose <=> GDP-mannose + Dolichyl phosphate. GDP-mannose + Dolichyl phosphate <=> GDP + Dolichyl phosphate D-mannose (R01009, EC 2.4.1.83). Catalysed by dolichol-phosphate mannosyltransferase: PeribacterA2_0881, PeribacterA2_0935.
D-Ribose <=> D-Ribose 5-phosphate. ATP + D-Ribose <=> ADP + D-Ribose 5-phosphate (R01051, EC 2.7.1.15). Catalysed by ribokinase: PeribacterA2_0733.
ADP-ribose <=> D-Ribose 5-phosphate. ADP-ribose + H2O <=> AMP + D-Ribose 5-phosphate (R01054, EC 3.6.1.13, 3.6.1.-). Catalysed by ADP-ribose diphosphatase: PeribacterA2_0429.
beta-D-Fructose 6-phosphate <=> alpha-D-Glucose 6-phosphate. alpha-D-Glucose 6-phosphate <=> beta-D-Fructose 6-phosphate (R02740, EC 5.3.1.9). Catalysed by glucose-6-phosphate isomerase: PeribacterA2_0721.
2-Deoxy-D-ribose 5-phosphate <=> Deoxyribose. 2-Deoxy-D-ribose 5-phosphate + ADP <=> Deoxyribose + ATP (R02750, EC 2.7.1.15). Catalysed by ribokinase: PeribacterA2_0733.
3-Oxoacyl-[acyl-carrier protein] <=> (3R)-3-Hydroxyacyl-[acyl-carrier protein]. (3R)-3-Hydroxyacyl-[acyl-carrier protein] + NADP+ <=> 3-Oxoacyl-[acyl-carrier protein] + NADPH + H+ (R02767, EC 1.1.1.100). Catalysed by 3-oxoacyl-[acyl-carrier protein] reductase: PeribacterA2_0619, PeribacterA2_0813.
UDP-N-acetylmuramoyl-L-alanyl-gamma-D-glutamyl-L-lysine <=> UDPMurNAc(oyl-L-Ala-D-gamma-Glu-L-Lys-D-Ala-D-Ala). ATP + UDP-N-acetylmuramoyl-L-alanyl-gamma-D-glutamyl-L-lysine + D-Alanyl-D-alanine <=> ADP + Orthophosphate + UDPMurNAc(oyl-L-Ala-D-gamma-Glu-L-Lys-D-Ala-D-Ala) (R04573, EC 6.3.2.10). Catalysed by UDP-N-acetylmuramoyl-tripeptide--D-alanyl-D-alanine ligase: PeribacterA2_0617.
UDPMurNAc(oyl-L-Ala-D-gamma-Glu-L-Lys-D-Ala-D-Ala) <=> MurAc(oyl-L-Ala-D-gamma-Glu-L-Lys-D-Ala-D-Ala)-diphospho-undecaprenol. UDPMurNAc(oyl-L-Ala-D-gamma-Glu-L-Lys-D-Ala-D-Ala) + di-trans,poly-cis-Undecaprenyl phosphate <=> UMP + MurAc(oyl-L-Ala-D-gamma-Glu-L-Lys-D-Ala-D-Ala)-diphospho-undecaprenol (R05629, EC 2.7.8.13). Catalysed by phospho-N-acetylmuramoyl-pentapeptide-transferase: PeribacterA2_0427.
L-Selenocysteine <=> L-Alanine + Hydrogen selenide. L-Selenocysteine + Reduced acceptor <=> Hydrogen selenide + L-Alanine + Acceptor (R03599, EC 4.4.1.16). Catalysed by cysteine desulfurase / selenocysteine lyase: PeribacterA2_0901.
Glutaminyl-tRNA <=> L-Glutamyl-tRNA(Gln). Glutaminyl-tRNA + L-Glutamate + Orthophosphate + ADP <=> L-Glutamyl-tRNA(Gln) + L-Glutamine + ATP + H2O (R03905, EC 6.3.5.7). Catalysed by aspartyl-tRNA(Asn)/glutamyl-tRNA(Gln) amidotransferase subunit C: PeribacterA2_1118.
Selenohomocysteine <=> L-Selenomethionine. Selenohomocysteine + 5-Methyltetrahydropteroyltri-L-glutamate <=> L-Selenomethionine + Tetrahydropteroyltri-L-glutamate (R09365, EC 2.1.1.13). Catalysed by 5-methyltetrahydrofolate--homocysteine methyltransferase: PeribacterA2_0461.
L-Selenomethionine <=> Selenomethionyl-tRNA(Met). ATP + L-Selenomethionine + tRNA(Met) <=> AMP + Diphosphate + Selenomethionyl-tRNA(Met) (R04773, EC 6.1.1.10). Catalysed by methionyl-tRNA synthetase: PeribacterA2_0630.
UDP-N-acetyl-alpha-D-muramoyl-L-alanyl-L-glutamate <=> UDP-N-acetylmuramoyl-L-alanyl-D-glutamate. ATP + UDP-N-acetyl-alpha-D-muramoyl-L-alanyl-L-glutamate + H2O <=> AMP + Diphosphate + UDP-N-acetylmuramoyl-L-alanyl-D-glutamate (R12271, EC 5.1.1.23). Catalysed by UDP-N-acetyl-alpha-D-muramoyl-L-alanyl-L-glutamate epimerase: PeribacterA2_0608.

[Other genes on the map]
PeribacterA2_0176: F-type H+-transporting ATPase subunit a [K02108]
PeribacterA2_0179: F-type H+-transporting ATPase subunit b [K02109]
PeribacterA2_0178: F-type H+-transporting ATPase subunit c [K02110]
PeribacterA2_0181: F-type H+/Na+-transporting ATPase subunit alpha [K02111; EC 7.1.2.2, 7.2.2.1]
PeribacterA2_0172: F-type H+/Na+-transporting ATPase subunit beta [K02112; EC 7.1.2.2, 7.2.2.1]
PeribacterA2_0180: F-type H+-transporting ATPase subunit delta [K02113]
PeribacterA2_0174: F-type H+-transporting ATPase subunit epsilon [K02114]
PeribacterA2_0182: F-type H+-transporting ATPase subunit gamma [K02115]
PeribacterA2_0614: cytochrome c oxidase subunit II [K02275; EC 7.1.1.9]
PeribacterA2_0344: 1A family penicillin-binding protein [K05367; EC 2.4.99.28]
PeribacterA2_1100: serine-type D-Ala-D-Ala carboxypeptidase [K07258; EC 3.4.16.4]

Name of this pathway: Metabolic pathways - Candidatus Peribacter riflensis
KEGG pathway prf01100
Class: Pathway map

[Modules complete in this genome]
Adenine ribonucleotide biosynthesis, IMP => ADP,ATP (M00049)
Pentose phosphate pathway, non-oxidative phase, fructose-6P => ribose-5P (M00007)
UDP-Glc biosynthesis, Glc => UDP-Glc (M00549)
F-type ATPase, prokaryotes and chloroplasts (M00157)
UDP-GlcA/GalA biosynthesis, UDP-Glc => UDP-GlcA => UDP-GalA (M00999)

[Related pathways]
Glycolysis / Gluconeogenesis; Citrate cycle (TCA cycle); Pentose phosphate pathway; Pentose and glucuronate interconversions; Fructose and mannose metabolism; Galactose metabolism; Ascorbate and aldarate metabolism; Fatty acid biosynthesis; Fatty acid degradation; Oxidative phosphorylation; Arginine biosynthesis; Purine metabolism; Pyrimidine metabolism; Alanine, aspartate and glutamate metabolism; Glycine, serine and threonine metabolism; Cysteine and methionine metabolism; Valine, leucine and isoleucine degradation; Valine, leucine and isoleucine biosynthesis; Lysine biosynthesis; Benzoate degradation; Phenylalanine, tyrosine and tryptophan biosynthesis; Novobiocin biosynthesis; Selenocompound metabolism; Cyanoamino acid metabolism; Starch and sucrose metabolism; Other types of O-glycan biosynthesis; Mannose type O-glycan biosynthesis; Amino sugar and nucleotide sugar metabolism; Streptomycin biosynthesis; Polyketide sugar unit biosynthesis; Acarbose and validamycin biosynthesis; Biosynthesis of various nucleotide sugars; O-Antigen repeat unit biosynthesis; Exopolysaccharide biosynthesis; Peptidoglycan biosynthesis; Teichoic acid biosynthesis; Inositol phosphate metabolism; Arabinogalactan biosynthesis - Mycobacterium; Pyruvate metabolism; Glyoxylate and dicarboxylate metabolism; Butanoate metabolism; One carbon pool by folate; Methane metabolism; Carbon fixation by Calvin cycle; Other carbon fixation pathways; Riboflavin metabolism; Biotin metabolism; Folate biosynthesis; Porphyrin metabolism; Terpenoid backbone biosynthesis
